Model Exported from COBRA Toolbox (lzh0321/dMORP-different-pH): 4. Nucleotide metabolism (part 10 of 11)
Organism: an organism or community that the file does not name
1529 reactions and 554 genes.

1245. a-galactosidase (stachyose) (R0070)
   H2O [cytoplasm] + Stachyose [cytoplasm] + 0.00301635 prot-A0A8B4BWV9 [unknownCompartment3] → Galactose [cytoplasm] + Melitose [cytoplasm]
   Genes: SAMN02745208_02422

1246. Raffinose galactohydrolase (R0069)
   H2O [cytoplasm] + Melitose [cytoplasm] + 0.00301635 prot-A0A8B4BWV9 [unknownCompartment3] → Galactose [cytoplasm] + Sucrose [cytoplasm]
   Genes: SAMN02745208_02422

1247. rxn03838 (R0071)
   H2O [cytoplasm] + Manninotriose [cytoplasm] + 0.00301635 prot-A0A8B4BWV9 [unknownCompartment3] → Galactose [cytoplasm] + Melibiose [cytoplasm]
   Genes: SAMN02745208_02422

1248. alpha-D-Glucoside glucohydrolase (R0068)
   H2O [cytoplasm] + Melibiose [cytoplasm] + 0.0216516 prot-A0A8B4BWV9 [unknownCompartment3] → Galactose [cytoplasm] + Glucose [cytoplasm]
   Genes: SAMN02745208_02422

1249. alpha,alpha-Trehalose-6-phosphate phosphoglucohydrolase (R0074)
   H2O [cytoplasm] + Trehalose-6-phosphate [cytoplasm] + 3.28903 prot-A0A8B4BUL3 [unknownCompartment3] → Glucose [cytoplasm] + Glucose-6-phosphate [cytoplasm]
   Genes: SAMN02745208_00983

1250. 6-Phospho-beta-D-glucosyl-(1,4)-D-gluxose glucohydrolase (R0076)
   Cellobiose-6-phosphate [cytoplasm] + H2O [cytoplasm] + 0.0786097 prot-A0A8B4BZH3 [unknownCompartment3] → Glucose [cytoplasm] + Glucose-6-phosphate [cytoplasm]
   Genes: SAMN02745208_03040

1251. Maltose:orthophosphate 1-beta-D-glucosyltransferase (R0078_EXP_1)
   Maltose [cytoplasm] + Phosphate [cytoplasm] + 1.4137 prot-A0A8B4BW21 [unknownCompartment3] → Glucose [cytoplasm] + Glucose-1-phosphate [cytoplasm]
   Genes: SAMN02745208_02236

1252. Maltose:orthophosphate 1-beta-D-glucosyltransferase (R0078_EXP_2)
   Maltose [cytoplasm] + Phosphate [cytoplasm] + 1.40116 prot-A0A8B4BT56 [unknownCompartment3] → Glucose [cytoplasm] + Glucose-1-phosphate [cytoplasm]
   Genes: SAMN02745208_01217

1253. myo-Inositol 1-phosphate phosphahydrolase (R0090)
   H2O [cytoplasm] + Inositol-1-phosphate [cytoplasm] + 0.0310427 prot-A0A8B4BQ27 [unknownCompartment3] → L-Inositol [cytoplasm] + Phosphate [cytoplasm]
   Genes: SAMN02745208_00420

1254. myo-Inositol 4-phosphate phosphahydrolase (R0091)
   H2O [cytoplasm] + Inositol-4-phosphate [cytoplasm] + 0.0310427 prot-A0A8B4BQ27 [unknownCompartment3] → L-Inositol [cytoplasm] + Phosphate [cytoplasm]
   Genes: SAMN02745208_00420

1255. 1D-myo-Inositol 3-phosphate phosphahydrolase (R0092)
   H2O [cytoplasm] + Inositol-3-phosphate [cytoplasm] + 0.0310427 prot-A0A8B4BQ27 [unknownCompartment3] → L-Inositol [cytoplasm] + Phosphate [cytoplasm]
   Genes: SAMN02745208_00420

1256. hydrogen-peroxide:hydrogen-peroxide oxidoreductase (R0108)
   2 H2O2 [cytoplasm] + 1.12313e-05 prot-A0A8B4BWY9 [unknownCompartment3] → 2 H2O [cytoplasm] + O2 [cytoplasm]
   Genes: SAMN02745208_02754

1257. Propinol adenylate:CoA ligase (AMP-forming) (R0129_EXP_1)
   CoA [cytoplasm] + Propinol-adenylate [cytoplasm] + 0.113387 prot-A0A8B4BT27 [unknownCompartment3] → AMP [cytoplasm] + Propanoyl-CoA [cytoplasm]
   Genes: SAMN02745208_00170

1258. Propinol adenylate:CoA ligase (AMP-forming) (R0129_EXP_2)
   CoA [cytoplasm] + Propinol-adenylate [cytoplasm] + 0.124137 prot-A0A8B4BT58 [unknownCompartment3] → AMP [cytoplasm] + Propanoyl-CoA [cytoplasm]
   Genes: SAMN02745208_00201

1259. Propanoate:CoA ligase (AMP-forming) (R0132_EXP_1)
   PPi [cytoplasm] + Propinol-adenylate [cytoplasm] + 0.00174784 prot-A0A8B4BT27 [unknownCompartment3] → ATP [cytoplasm] + Propanoate [cytoplasm]
   Genes: SAMN02745208_00170

1260. ATP:acetate phosphotransferase (R0131_EXP_1)
   ATP [cytoplasm] + Propanoate [cytoplasm] + 0.00802889 prot-A0A8B4BSN4 [unknownCompartment3] → ADP [cytoplasm] + Propanoyl-phosphate [cytoplasm]
   Genes: SAMN02745208_00163

1261. ATP:acetate phosphotransferase (R0131_EXP_2)
   ATP [cytoplasm] + Propanoate [cytoplasm] + 0.00829315 prot-A0A8B4BUC1 [unknownCompartment3] → ADP [cytoplasm] + Propanoyl-phosphate [cytoplasm]
   Genes: SAMN02745208_00881

1262. propionyl-CoA synthetase;propanoate:CoA ligase (AMP-forming);propionate-CoA ligase (R0637)
   ATP [cytoplasm] + CoA [cytoplasm] + Propanoate [cytoplasm] + 0.391184 prot-A0A8B4BT27 [unknownCompartment3] → AMP [cytoplasm] + PPi [cytoplasm] + Propanoyl-CoA [cytoplasm]
   Genes: SAMN02745208_00170

1263. Propanoate:CoA ligase (AMP-forming) (R0132_EXP_2)
   PPi [cytoplasm] + Propinol-adenylate [cytoplasm] + 0.00191356 prot-A0A8B4BT58 [unknownCompartment3] → ATP [cytoplasm] + Propanoate [cytoplasm]
   Genes: SAMN02745208_00201

1264. Carbonic acid hydro-lyase (reversible) (R0142_REV)
   CO2 [cytoplasm] + H2O [cytoplasm] + 1.32222e-06 prot-A0A8B4BV40 [unknownCompartment3] → H2CO3 [cytoplasm]
   Genes: SAMN02745208_01925

1265. ATP:sulfate adenylyltransferase (R0144)
   ATP [cytoplasm] + Sulfate [cytoplasm] + 0.331844 prot-A0A8B4BWK9 [unknownCompartment3] → APS [cytoplasm] + PPi [cytoplasm]
   Genes: SAMN02745208_02406

1266. ATP:adenylylsulfate 3-phosphotransferase (R0143)
   APS [cytoplasm] + ATP [cytoplasm] + 1.47652 prot-A0A8B4BY12 [unknownCompartment3] → 3-phosphoadenylylsulfate [cytoplasm] + ADP [cytoplasm]
   Genes: SAMN02745208_02407

1267. 1-Acyl-sn-glycero-3-phosphoethanolamine aldehydohydrolase (R0232)
   1-Acyl-sn-glycero-3-phosphoethanolamine [cytoplasm] + H2O [cytoplasm] + 0.00433741 prot-A0A8B4BQW9 [unknownCompartment3] → Fatty-acid [cytoplasm] + Glycerophosphoethanolamine [cytoplasm]
   Genes: SAMN02745208_00240

1268. phosphatidylcholine acylhydrolase (reversible) (R0223_REV)
   2 Fatty-acid [cytoplasm] + Glycerophosphocholine [cytoplasm] + 0.00433741 prot-A0A8B4BQW9 [unknownCompartment3] → H+ [cytoplasm] + 2 H2O [cytoplasm] + Phosphatidylcholine [cytoplasm]
   Genes: SAMN02745208_00240

1269. phosphatidylcholine acylhydrolase (R0223)
   H+ [cytoplasm] + 2 H2O [cytoplasm] + Phosphatidylcholine [cytoplasm] + 0.00433741 prot-A0A8B4BQW9 [unknownCompartment3] → 2 Fatty-acid [cytoplasm] + Glycerophosphocholine [cytoplasm]
   Genes: SAMN02745208_00240

1270. 1-Acyl-sn-glycero-3-phosphocholine acylhydrolase (reversible) (R0230_REV)
   Fatty-acid [cytoplasm] + Glycerophosphocholine [cytoplasm] + 0.00433741 prot-A0A8B4BQW9 [unknownCompartment3] → 1-Acyl-sn-glycero-3-phosphocholine [cytoplasm] + H2O [cytoplasm]
   Genes: SAMN02745208_00240

1271. 1-Acyl-sn-glycero-3-phosphocholine acylhydrolase (R0230)
   1-Acyl-sn-glycero-3-phosphocholine [cytoplasm] + H2O [cytoplasm] + 0.00433741 prot-A0A8B4BQW9 [unknownCompartment3] → Fatty-acid [cytoplasm] + Glycerophosphocholine [cytoplasm]
   Genes: SAMN02745208_00240

1272. sn-Glycero-3-phosphocholine glycerophosphohydrolase (R0222_EXP_1)
   Glycerophosphocholine [cytoplasm] + H2O [cytoplasm] + 2.60043 prot-A0A8B4BXC1 [unknownCompartment3] → Choline [cytoplasm] + Glycerol-3-phosphate [cytoplasm]
   Genes: SAMN02745208_02900

1273. sn-Glycero-3-phosphocholine glycerophosphohydrolase (R0222_EXP_2)
   Glycerophosphocholine [cytoplasm] + H2O [cytoplasm] + 2.78559 prot-A0A8B4BX32 [unknownCompartment3] → Choline [cytoplasm] + Glycerol-3-phosphate [cytoplasm]
   Genes: SAMN02745208_02495

1274. sn-Glycero-3-phosphocholine glycerophosphohydrolase (R0222_EXP_3)
   Glycerophosphocholine [cytoplasm] + H2O [cytoplasm] + 2.43932 prot-A0A8B4BTX7 [unknownCompartment3] → Choline [cytoplasm] + Glycerol-3-phosphate [cytoplasm]
   Genes: SAMN02745208_01516

1275. sn-Glycero-3-phosphoethanolamine glycerophosphohydrolase (R0224_EXP_1)
   Glycerophosphoethanolamine [cytoplasm] + H2O [cytoplasm] + 7.5649 prot-A0A8B4BXC1 [unknownCompartment3] → Ethanolamine [cytoplasm] + Glycerol-3-phosphate [cytoplasm]
   Genes: SAMN02745208_02900

1276. sn-Glycero-3-phosphoethanolamine glycerophosphohydrolase (R0224_EXP_2)
   Glycerophosphoethanolamine [cytoplasm] + H2O [cytoplasm] + 8.10354 prot-A0A8B4BX32 [unknownCompartment3] → Ethanolamine [cytoplasm] + Glycerol-3-phosphate [cytoplasm]
   Genes: SAMN02745208_02495

1277. sn-Glycero-3-phosphoethanolamine glycerophosphohydrolase (R0224_EXP_3)
   Glycerophosphoethanolamine [cytoplasm] + H2O [cytoplasm] + 7.09621 prot-A0A8B4BTX7 [unknownCompartment3] → Ethanolamine [cytoplasm] + Glycerol-3-phosphate [cytoplasm]
   Genes: SAMN02745208_01516

1278. ATP:AMP phosphotransferase (R0236)
   AMP [cytoplasm] + ATP [cytoplasm] + 0.00759775 prot-A0A8B4BUX5 [unknownCompartment3] → 2 ADP [cytoplasm]
   Genes: SAMN02745208_01696

1279. ATP:AMP phosphotransferase (reversible) (R0236_REV)
   2 ADP [cytoplasm] + 0.0170683 prot-A0A8B4BUX5 [unknownCompartment3] → AMP [cytoplasm] + ATP [cytoplasm]
   Genes: SAMN02745208_01696

1280. ATP:nucleoside-diphosphate phosphatransferase (R0239)
   ATP [cytoplasm] + GDP [cytoplasm] + 0.0022133 prot-A0A8B4BQQ2 [unknownCompartment3] → ADP [cytoplasm] + GTP [cytoplasm]
   Genes: SAMN02745208_00336

1281. ATP:nucleoside-diphosphate phosphatransferase (reversible) (R0239_REV)
   ADP [cytoplasm] + GTP [cytoplasm] + 0.0934154 prot-A0A8B4BQQ2 [unknownCompartment3] → ATP [cytoplasm] + GDP [cytoplasm]
   Genes: SAMN02745208_00336

1282. ATP:(d)GMP phosphotransferase (reversible) (R0240_REV)
   ADP [cytoplasm] + GDP [cytoplasm] + 0.00435074 prot-A0A8B4BVN9 [unknownCompartment3] → ATP [cytoplasm] + GMP [cytoplasm]
   Genes: SAMN02745208_02225

1283. ATP:GTP 3-pyrophosphotransferase (R0241)
   ATP [cytoplasm] + GTP [cytoplasm] + 0.184 prot-A0A8B4BT95 [unknownCompartment3] → AMP [cytoplasm] + Guanosine-5-triphosphate-3-diphosphate [cytoplasm]
   Genes: SAMN02745208_01260

1284. ADPribose ribophosphohydrolase (R0243)
   ADPribose [cytoplasm] + H2O [cytoplasm] + 0.0484354 prot-A0A8B4BUZ3 [unknownCompartment3] → AMP [cytoplasm] + Ribose-5-phosphate [cytoplasm]
   Genes: SAMN02745208_01408

1285. XTP pyrophosphohydrolase (R0271)
   H2O [cytoplasm] + XTP [cytoplasm] + 0.00595804 prot-A0A8B4BW58 [unknownCompartment3] → PPi [cytoplasm] + XMP [cytoplasm]
   Genes: SAMN02745208_01592

1286. 2,3-Cyclic AMP 3-nucleotidohydrolase (R0273_EXP_1)
   2-3-Cyclic-AMP [cytoplasm] + H2O [cytoplasm] + 0.164093 prot-A0A8B4BVI2 [unknownCompartment3] → 3-AMP [cytoplasm]
   Genes: SAMN02745208_01915

1287. adenosine 3'-phosphate phosphohydrolase (R0255_EXP_1)
   3-AMP [cytoplasm] + H2O [cytoplasm] + 1.07407 prot-A0A8B4BVI2 [unknownCompartment3] → Adenosine [cytoplasm] + Phosphate [cytoplasm]
   Genes: SAMN02745208_01915

1288. adenosine 3'-phosphate phosphohydrolase (R0255_EXP_2)
   3-AMP [cytoplasm] + H2O [cytoplasm] + 1.54197 prot-A0A8B4BX33 [unknownCompartment3] → Adenosine [cytoplasm] + Phosphate [cytoplasm]
   Genes: SAMN02745208_02336

1289. 2,3-Cyclic AMP 3-nucleotidohydrolase (R0273_EXP_2)
   2-3-Cyclic-AMP [cytoplasm] + H2O [cytoplasm] + 0.235579 prot-A0A8B4BX33 [unknownCompartment3] → 3-AMP [cytoplasm]
   Genes: SAMN02745208_02336

1290. 2,3-Cyclic GMP 3-nucleotidohydrolase (R0281_EXP_1)
   2-3-Cyclic-GMP [cytoplasm] + H2O [cytoplasm] + 0.164093 prot-A0A8B4BVI2 [unknownCompartment3] → 3-GMP [cytoplasm]
   Genes: SAMN02745208_01915

1291. Guanosine 3'-phosphate phosphohydrolase (R0267_EXP_1)
   3-GMP [cytoplasm] + H2O [cytoplasm] + 1.07407 prot-A0A8B4BVI2 [unknownCompartment3] → Guanosine [cytoplasm] + Phosphate [cytoplasm]
   Genes: SAMN02745208_01915

1292. Guanosine 3'-phosphate phosphohydrolase (R0267_EXP_2)
   3-GMP [cytoplasm] + H2O [cytoplasm] + 1.54197 prot-A0A8B4BX33 [unknownCompartment3] → Guanosine [cytoplasm] + Phosphate [cytoplasm]
   Genes: SAMN02745208_02336

1293. 2,3-Cyclic GMP 3-nucleotidohydrolase (R0281_EXP_2)
   2-3-Cyclic-GMP [cytoplasm] + H2O [cytoplasm] + 0.235579 prot-A0A8B4BX33 [unknownCompartment3] → 3-GMP [cytoplasm]
   Genes: SAMN02745208_02336

1294. ATP:nucleoside-diphosphate phosphatransferase (R0284)
   ATP [cytoplasm] + UDP [cytoplasm] + 0.0022133 prot-A0A8B4BQQ2 [unknownCompartment3] → ADP [cytoplasm] + UTP [cytoplasm]
   Genes: SAMN02745208_00336

1295. ATP:UMP phosphotransferase (reversible) (R0285_REV)
   ADP [cytoplasm] + UDP [cytoplasm] + 0.013303 prot-A0A8B4BS82 [unknownCompartment3] → ATP [cytoplasm] + UMP [cytoplasm]
   Genes: SAMN02745208_00101

1296. ATP:CMP phosphotransferase (R0286)
   ATP [cytoplasm] + CMP [cytoplasm] + 0.0693851 prot-A0A8B4BT32 [unknownCompartment3] → ADP [cytoplasm] + CDP [cytoplasm]
   Genes: SAMN02745208_00350

1297. 2,3-Cyclic UMP 3-nucleotidohydrolase (R0336_EXP_1)
   2-3-Cyclic-UMP [cytoplasm] + H2O [cytoplasm] + 0.164093 prot-A0A8B4BVI2 [unknownCompartment3] → 3-UMP [cytoplasm]
   Genes: SAMN02745208_01915

1298. Uridine 3'-monophosphate phosphohydrolase (R0310_EXP_1)
   3-UMP [cytoplasm] + H2O [cytoplasm] + 1.07407 prot-A0A8B4BVI2 [unknownCompartment3] → Phosphate [cytoplasm] + Uridine [cytoplasm]
   Genes: SAMN02745208_01915

1299. Uridine 3'-monophosphate phosphohydrolase (R0310_EXP_2)
   3-UMP [cytoplasm] + H2O [cytoplasm] + 1.54197 prot-A0A8B4BX33 [unknownCompartment3] → Phosphate [cytoplasm] + Uridine [cytoplasm]
   Genes: SAMN02745208_02336

1300. 2,3-Cyclic UMP 3-nucleotidohydrolase (R0336_EXP_2)
   2-3-Cyclic-UMP [cytoplasm] + H2O [cytoplasm] + 0.235579 prot-A0A8B4BX33 [unknownCompartment3] → 3-UMP [cytoplasm]
   Genes: SAMN02745208_02336

1301. 2,3-Cyclic CMP 3-nucleotidohydrolase (R0337_EXP_1)
   2-3-Cyclic-CMP [cytoplasm] + H2O [cytoplasm] + 0.164093 prot-A0A8B4BVI2 [unknownCompartment3] → 3-CMP [cytoplasm]
   Genes: SAMN02745208_01915

1302. adenosine 3'-phosphate phosphohydrolase (R0269_EXP_1)
   3-CMP [cytoplasm] + H2O [cytoplasm] + 1.07407 prot-A0A8B4BVI2 [unknownCompartment3] → Cytidine [cytoplasm] + Phosphate [cytoplasm]
   Genes: SAMN02745208_01915

1303. adenosine 3'-phosphate phosphohydrolase (R0269_EXP_2)
   3-CMP [cytoplasm] + H2O [cytoplasm] + 1.54197 prot-A0A8B4BX33 [unknownCompartment3] → Cytidine [cytoplasm] + Phosphate [cytoplasm]
   Genes: SAMN02745208_02336

1304. 2,3-Cyclic CMP 3-nucleotidohydrolase (R0337_EXP_2)
   2-3-Cyclic-CMP [cytoplasm] + H2O [cytoplasm] + 0.235579 prot-A0A8B4BX33 [unknownCompartment3] → 3-CMP [cytoplasm]
   Genes: SAMN02745208_02336

1305. p-cumic alcohol:NAD+ oxidoreductase (R0374_EXP_1)
   Betaine-aldehyde [cytoplasm] + H2O [cytoplasm] + NAD [cytoplasm] + 0.00651872 prot-A0A8B4BTY1 [unknownCompartment3] → BET [cytoplasm] + 2 H+ [cytoplasm] + NADH [cytoplasm]
   Genes: SAMN02745208_00509

1306. p-cumic alcohol:NAD+ oxidoreductase (R0374_EXP_2)
   Betaine-aldehyde [cytoplasm] + H2O [cytoplasm] + NAD [cytoplasm] + 0.0529438 prot-A0A8B4BWS1 [unknownCompartment3] → BET [cytoplasm] + 2 H+ [cytoplasm] + NADH [cytoplasm]
   Genes: SAMN02745208_02379

1307. Imidazole acetaldehyde:NAD+ oxidoreductase (R0464)
   H2O [cytoplasm] + Imidazole-acetaldehyde [cytoplasm] + NAD [cytoplasm] + 0.0608854 prot-A0A8B4BWS1 [unknownCompartment3] → 4-Imidazoleacetate [cytoplasm] + H+ [cytoplasm] + NADH [cytoplasm]
   Genes: SAMN02745208_02379

1308. ATP:thiamin pyrophosphotransferase (R0508)
   ATP [cytoplasm] + Thiamin [cytoplasm] + 100.161 prot-A0A8B4BWU2 [unknownCompartment3] → AMP [cytoplasm] + TPP [cytoplasm]
   Genes: SAMN02745208_02214

1309. Thiamin hydrolase (R0509)
   H2O [cytoplasm] + Thiamin [cytoplasm] + 1.8216 prot-A0A8B4BWR8 [unknownCompartment3] → 4-Methyl-5-2-hydroxyethyl-thiazole [cytoplasm] + H+ [cytoplasm] + Toxopyrimidine [cytoplasm]
   Genes: SAMN02745208_02182

1310. ATP:4-methyl-5-(2-hydroxyethyl)-thiazole 2-phosphotransferase (R0512)
   4-Methyl-5-2-hydroxyethyl-thiazole [cytoplasm] + ATP [cytoplasm] + 1.87883 prot-A0A8B4BXU3 [unknownCompartment3] → 4-Methyl-5-2-phosphoethyl-thiazole [cytoplasm] + ADP [cytoplasm]
   Genes: SAMN02745208_02969

1311. 2-Methyl-4-amino-5-hydroxymethylpyrimidine-diphosphate:4-methyl-5- (R0510)
   4-Amino-2-methyl-5-diphosphomethylpyrimidine [cytoplasm] + 4-Methyl-5-2-phosphoethyl-thiazole [cytoplasm] + H+ [cytoplasm] + 16.338 prot-A0A8B4BY50 [unknownCompartment3] → PPi [cytoplasm] + Thiamine-phosphate [cytoplasm]
   Genes: SAMN02745208_02967

1312. ATP:4-amino-5-hydroxymethyl-2-methylpyrimidine 5-phosphotransferase (R0511)
   ATP [cytoplasm] + Toxopyrimidine [cytoplasm] + 18.345 prot-A0A8B4BYH5 [unknownCompartment3] → 4-Amino-5-phosphomethyl-2-methylpyrimidine [cytoplasm] + ADP [cytoplasm]
   Genes: SAMN02745208_02968

1313. ATP:4-amino-2-methyl-5-phosphomethylpyrimidine phosphotransferase (R0513)
   4-Amino-5-phosphomethyl-2-methylpyrimidine [cytoplasm] + ATP [cytoplasm] + 112.69 prot-A0A8B4BYH5 [unknownCompartment3] → 4-Amino-2-methyl-5-diphosphomethylpyrimidine [cytoplasm] + ADP [cytoplasm]
   Genes: SAMN02745208_02968

1314. thiamine phosphate synthase;thiamine-phosphate diphosphorylase (R0780)
   2-(2-Carboxy-4-methylthiazol-5-yl)ethyl-phosphate [cytoplasm] + 4-Amino-2-methyl-5-diphosphomethylpyrimidine [cytoplasm] + H+ [cytoplasm] + 0.992438 prot-A0A8B4BY50 [unknownCompartment3] → CO2 [cytoplasm] + PPi [cytoplasm] + Thiamine-phosphate [cytoplasm]
   Genes: SAMN02745208_02967

1315. aminopyrimidine aminohydrolase;aminomethylpyrimidine amidohydrolase;thiaminase II (reversible) (R0774_REV)
   NH3 [cytoplasm] + Toxopyrimidine [cytoplasm] + 1.8216 prot-A0A8B4BWR8 [unknownCompartment3] → 4-Amino-5-aminomethyl-2-methylpyrimidine [cytoplasm] + H2O [cytoplasm]
   Genes: SAMN02745208_02182

1316. aminopyrimidine aminohydrolase;aminomethylpyrimidine amidohydrolase;thiaminase II (R0774)
   4-Amino-5-aminomethyl-2-methylpyrimidine [cytoplasm] + H2O [cytoplasm] + 2932.78 prot-A0A8B4BWR8 [unknownCompartment3] → NH3 [cytoplasm] + Toxopyrimidine [cytoplasm]
   Genes: SAMN02745208_02182

1317. GTP 7,8-8,9-dihydrolase (pyrophosphate-forming) (R0516)
   GTP [cytoplasm] + 3 H2O [cytoplasm] + 0.0280787 prot-A0A8B4BWN7 [unknownCompartment3] → 2-5-Diamino-6-(5-phosphoribosylamino)-4-pyrimidineone [cytoplasm] + Formate [cytoplasm] + PPi [cytoplasm]
   Genes: SAMN02745208_01806

1318. 2,5-Diamino-6-hydroxy-4-(5-phosphoribosylamino)-pyrimidine (R0519)
   2-5-Diamino-6-(5-phosphoribosylamino)-4-pyrimidineone [cytoplasm] + H2O [cytoplasm] + 0.231424 prot-A0A8B4BVX4 [unknownCompartment3] → 5-Amino-6-5-phosphoribosylaminouracil [cytoplasm] + NH3 [cytoplasm]
   Genes: SAMN02745208_01808

1319. 5-amino-6-(5-phosphoribitylamino)uracil:NADP+ 1-oxidoreductase (reversible) (R0518_REV)
   5-Amino-6-5-phosphoribosylaminouracil [cytoplasm] + H+ [cytoplasm] + NADPH [cytoplasm] + 0.231424 prot-A0A8B4BVX4 [unknownCompartment3] → 5-Amino-6-5-phosphoribitylaminouracil [cytoplasm] + NADP [cytoplasm]
   Genes: SAMN02745208_01808

1320. 5-amino-6-(5-phosphoribitylamino)uracil:NADP+ 1-oxidoreductase (R0518)
   5-Amino-6-5-phosphoribitylaminouracil [cytoplasm] + NADP [cytoplasm] + 0.208258 prot-A0A8B4BVX4 [unknownCompartment3] → 5-Amino-6-5-phosphoribosylaminouracil [cytoplasm] + H+ [cytoplasm] + NADPH [cytoplasm]
   Genes: SAMN02745208_01808

1321. R0522
   5-Amino-6-5-phosphoribitylaminouracil [cytoplasm] + H2O [cytoplasm] + 3.01012 prot-A0A8B4BSS1 [unknownCompartment3] → 4-1-D-Ribitylamino-5-aminouracil [cytoplasm] + Phosphate [cytoplasm]
   Genes: SAMN02745208_00484

1322. O-Phospho-4-hydroxy-L-threonine phospho-lyase (adding water) (R0524)
   4-(Phosphonooxy)-L-Threonine [cytoplasm] + H2O [cytoplasm] + 0.00255474 prot-A0A8B4BSW4 [unknownCompartment3] → 4-Hydroxy-L-Threonine [cytoplasm] + Phosphate [cytoplasm]
   Genes: SAMN02745208_01355

1323. ATP:NAD+ 2-phosphotransferase (R0527)
   ATP [cytoplasm] + NAD [cytoplasm] + 0.0208452 prot-A0A8B4BTP0 [unknownCompartment3] → ADP [cytoplasm] + NADP [cytoplasm]
   Genes: SAMN02745208_00844

1324. GTP 7,8-8,9-dihydrolase (R0561)
   GTP [cytoplasm] + H2O [cytoplasm] + 174.751 prot-A0A8B4BTN5 [unknownCompartment3] → 7-8-Dihydroneopterin-3-triphosphate [cytoplasm] + Formate [cytoplasm]
   Genes: SAMN02745208_00621

1325. GTP 7,8-8,9-dihydrolase (R0562)
   GTP [cytoplasm] + H2O [cytoplasm] + 174.751 prot-A0A8B4BTN5 [unknownCompartment3] → Formamidopyrimidine-nucleoside-triphosphate [cytoplasm]
   Genes: SAMN02745208_00621

1326. ATP:cobinamide Cobeta-adenosyltransferase (R0587)
   ATP [cytoplasm] + Cobinamide [cytoplasm] + H+ [cytoplasm] + 0.0189871 prot-A0A8B4C0L9 [unknownCompartment3] → Adenosyl-cobinamide [cytoplasm] + Triphosphate [cytoplasm]
   Genes: SAMN02745208_02801

1327. R0608 (R0608_EXP_1)
   H2O [cytoplasm] + PPi [cytoplasm] + 0.00149165 prot-A0A8B4BRY1 [unknownCompartment3] → 2 Phosphate [cytoplasm]
   Genes: SAMN02745208_01069

1328. R0608 (R0608_EXP_2)
   H2O [cytoplasm] + PPi [cytoplasm] + 0.00107728 prot-A0A8B4BT00 [unknownCompartment3] → 2 Phosphate [cytoplasm]
   Genes: SAMN02745208_00565

1329. ferroxidase (R0609)
   4 Fe2+ [cytoplasm] + 4 H+ [cytoplasm] + O2 [cytoplasm] + 3.76918 prot-A0A8B4BR00 [unknownCompartment3] → 4 Fe3+ [cytoplasm] + 2 H2O [cytoplasm]
   Genes: SAMN02745208_00789

1330. NADP-dependent formate dehydrogenase (reversible) (R0610_REV)
   CO2 [cytoplasm] + H+ [cytoplasm] + NADPH [cytoplasm] + 0.317533 prot-A0A8B4BUM6 [unknownCompartment3] → Formate [cytoplasm] + NADP [cytoplasm]
   Genes: SAMN02745208_01810

1331. 5-oxoprolinase;5-oxo-L-prolinase (R0614)
   5-Oxoproline [cytoplasm] + ATP [cytoplasm] + 2 H2O [cytoplasm] + 64.9668 prot-A0A8B4BSE4 [unknownCompartment3] → ADP [cytoplasm] + L-Glutamate [cytoplasm] + Phosphate [cytoplasm]
   Genes: SAMN02745208_01184

1332. alpha-ketoglutarate semialdehyde dehydrogenase;2,5-dioxovalerate dehydrogenase;2,5-dioxopentanoate dehydrogenase;alpha-ketoglutaric semialdehyde dehydrogenase (R0615)
   2-5-Dioxopentanoate [cytoplasm] + H2O [cytoplasm] + NADP [cytoplasm] + 0.0741751 prot-A0A8B4BWS1 [unknownCompartment3] → 2-Oxoglutarate [cytoplasm] + H+ [cytoplasm] + NADPH [cytoplasm]
   Genes: SAMN02745208_02379

1333. guanosine-3',5'-bis(diphosphate) 3'-diphosphatase (R0617)
   Guanosine-3-diphosphate-5-diphosphate [cytoplasm] + H2O [cytoplasm] + 7.78935 prot-A0A8B4BT95 [unknownCompartment3] → GDP [cytoplasm] + PPi [cytoplasm]
   Genes: SAMN02745208_01260

1334. 3-phospho-L-serine phosphatase;3-phosphoserine phosphatase;L-3-phosphoserine phosphatase (R0623_EXP_1)
   H2O [cytoplasm] + O-Phospho-L-serine [cytoplasm] + 65.2503 prot-A0A8B4BQC0 [unknownCompartment3] → L-Serine [cytoplasm] + Phosphate [cytoplasm]
   Genes: SAMN02745208_00215

1335. 3-phospho-L-serine phosphatase;3-phosphoserine phosphatase;L-3-phosphoserine phosphatase (R0623_EXP_2)
   H2O [cytoplasm] + O-Phospho-L-serine [cytoplasm] + 33.837 prot-A0A8B4BYU1 [unknownCompartment3] → L-Serine [cytoplasm] + Phosphate [cytoplasm]
   Genes: SAMN02745208_02627

1336. 3-phospho-L-serine phosphatase;3-phosphoserine phosphatase;L-3-phosphoserine phosphatase (R0623_EXP_3)
   H2O [cytoplasm] + O-Phospho-L-serine [cytoplasm] + 59.388 prot-A0A8B4BX58 [unknownCompartment3] → L-Serine [cytoplasm] + Phosphate [cytoplasm]
   Genes: SAMN02745208_02623

1337. RXN-14189 (R0624)
   H2O2 [cytoplasm] + Methanol [cytoplasm] + 5.61563e-06 prot-A0A8B4BWY9 [unknownCompartment3] → Formaldehyde [cytoplasm] + 2 H2O [cytoplasm]
   Genes: SAMN02745208_02754

1338. sarcosine oxidase (R0625)
   H2O [cytoplasm] + O2 [cytoplasm] + Sarcosine [cytoplasm] + 0.113674 prot-A0A8B4BW05 [unknownCompartment3] → Formaldehyde [cytoplasm] + Glycine [cytoplasm] + H2O2 [cytoplasm]
   Genes: SAMN02745208_02377

1339. 3-aminopropanal dehydrogenase (R0635)
   3-Aminopropanal [cytoplasm] + H2O [cytoplasm] + NAD [cytoplasm] + 0.243624 prot-A0A8B4BTY1 [unknownCompartment3] → H+ [cytoplasm] + NADH [cytoplasm] + beta-Alanine [cytoplasm]
   Genes: SAMN02745208_00509

1340. biotin-ATP ligase (R0643)
   ATP [cytoplasm] + Biotin [cytoplasm] + 2.22617e-05 prot-A0A8B4BSC3 [unknownCompartment3] → Biotinyl-5 [cytoplasm] + PPi [cytoplasm]
   Genes: SAMN02745208_00311

1341. 5'-methylthioadenosine nucleosidase;MTA nucleosidase (R0652)
   5-Methylthioadenosine [cytoplasm] + H2O [cytoplasm] + 0.338625 prot-A0A8B4BRX7 [unknownCompartment3] → 5-Methylthio-D-ribose [cytoplasm] + Adenine [cytoplasm]
   Genes: SAMN02745208_00806

1342. (S)-3-hydroxyacyl-CoA:NAD+ oxidoreductase;3S-hydroxyacyl-CoA dehydrogenase;Hydroxyacyl-coenzyme A dehydrogenase, mitochondrial;3-hydroxyacyl-CoA dehydrogenase;3-hydroxyacyl-CoA dehydrogenase type-2 (R0669_EXP_1)
   (3S)-3-Hydroxyacyl-CoA [cytoplasm] + NAD [cytoplasm] + 0.000194335 prot-A0A8B4BW45 [unknownCompartment3] → 3-Oxoacyl-CoA [cytoplasm] + H+ [cytoplasm] + NADH [cytoplasm]
   Genes: SAMN02745208_02428

1343. (S)-3-hydroxyacyl-CoA:NAD+ oxidoreductase;3S-hydroxyacyl-CoA dehydrogenase;Hydroxyacyl-coenzyme A dehydrogenase, mitochondrial;3-hydroxyacyl-CoA dehydrogenase;3-hydroxyacyl-CoA dehydrogenase type-2 (R0669_EXP_2)
   (3S)-3-Hydroxyacyl-CoA [cytoplasm] + NAD [cytoplasm] + 0.000532723 prot-A0A8B4BV79 [unknownCompartment3] → 3-Oxoacyl-CoA [cytoplasm] + H+ [cytoplasm] + NADH [cytoplasm]
   Genes: SAMN02745208_01977

1344. pyridoxal kinase;pyridoxamine kinase (R0683)
   ATP [cytoplasm] + Pyridoxamine [cytoplasm] + 0.0643679 prot-A0A8B4BVI3 [unknownCompartment3] → ADP [cytoplasm] + Pyridoxamine-phosphate [cytoplasm]
   Genes: SAMN02745208_02072

1345. 4-nitrophenyl phosphate phosphatase;nitrophenyl phosphatase (R0688)
   4-Nitrophenyl-phosphate [cytoplasm] + H2O [cytoplasm] + 0.0720087 prot-A0A8B4BVQ1 [unknownCompartment3] → 4-Nitrophenol [cytoplasm] + Phosphate [cytoplasm]
   Genes: SAMN02745208_01996

1346. indoleacetamide hydrolase;indole-3-acetamide amidohydrolase;indole-3-acetamide amidase (R0691_EXP_1)
   H2O [cytoplasm] + Indole-3-acetamide [cytoplasm] + 0.00141002 prot-A0A8B4BS83 [unknownCompartment3] → Indole-3-acetate [cytoplasm] + NH3 [cytoplasm]
   Genes: SAMN02745208_00898

1347. indoleacetamide hydrolase;indole-3-acetamide amidohydrolase;indole-3-acetamide amidase (R0691_EXP_2)
   H2O [cytoplasm] + Indole-3-acetamide [cytoplasm] + 0.0020647 prot-A0A8B4BWF5 [unknownCompartment3] → Indole-3-acetate [cytoplasm] + NH3 [cytoplasm]
   Genes: SAMN02745208_01362

1348. indoleacetamide hydrolase;indole-3-acetamide amidohydrolase;indole-3-acetamide amidase (R0691_EXP_3)
   H2O [cytoplasm] + Indole-3-acetamide [cytoplasm] + 0.00124195 prot-A0A8B4BTR4 [unknownCompartment3] → Indole-3-acetate [cytoplasm] + NH3 [cytoplasm]
   Genes: SAMN02745208_00438

1349. guanidinobutyramidase (R0693_EXP_1)
   4-Guanidinobutanamide [cytoplasm] + H2O [cytoplasm] + 0.00141002 prot-A0A8B4BS83 [unknownCompartment3] → 4-Guanidinobutanoate [cytoplasm] + NH3 [cytoplasm]
   Genes: SAMN02745208_00898

1350. guanidinobutyramidase (R0693_EXP_2)
   4-Guanidinobutanamide [cytoplasm] + H2O [cytoplasm] + 0.0020647 prot-A0A8B4BWF5 [unknownCompartment3] → 4-Guanidinobutanoate [cytoplasm] + NH3 [cytoplasm]
   Genes: SAMN02745208_01362

1351. guanidinobutyramidase (R0693_EXP_3)
   4-Guanidinobutanamide [cytoplasm] + H2O [cytoplasm] + 0.00124195 prot-A0A8B4BTR4 [unknownCompartment3] → 4-Guanidinobutanoate [cytoplasm] + NH3 [cytoplasm]
   Genes: SAMN02745208_00438

1352. deoxyinosine triphosphate pyrophosphatase (R0698)
   H2O [cytoplasm] + dITP [cytoplasm] + 0.0394466 prot-A0A8B4BW58 [unknownCompartment3] → PPi [cytoplasm] + dIMP [cytoplasm]
   Genes: SAMN02745208_01592

1353. selenophosphate synthetase;selenide, water dikinase (R0701)
   ATP [cytoplasm] + H2O [cytoplasm] + Hydrogen-selenide [cytoplasm] + 6.2214 prot-A0A8B4BVQ9 [unknownCompartment3] → AMP [cytoplasm] + Phosphate [cytoplasm] + Selenophosphoric-acid [cytoplasm]
   Genes: SAMN02745208_02255

1354. CoB-CoM heterodisulfide reductase (R0717)
   CoM-S-S-CoB [cytoplasm] + Dihydromethanophenazine [cytoplasm] + 0.197196 prot-A0A8B4BYC5 [unknownCompartment3] → Coenzyme-B [cytoplasm] + Coenzyme-M [cytoplasm] + Methanophenazine [cytoplasm]
   Genes: SAMN02745208_01988

1355. 3,4-dihydroxyphenylglycolaldehyde reductase (R0721_EXP_1)
   3-4-Dihydroxymandelaldehyde [cytoplasm] + H+ [cytoplasm] + NADH [cytoplasm] + 0.00616157 prot-A0A8B4BVZ3 [unknownCompartment3] → 3-4-Dihydroxyphenylethyleneglycol [cytoplasm] + NAD [cytoplasm]
   Genes: SAMN02745208_01201

1356. 3,4-dihydroxyphenylglycolaldehyde reductase (R0721_EXP_2)
   3-4-Dihydroxymandelaldehyde [cytoplasm] + H+ [cytoplasm] + NADH [cytoplasm] + 0.00706848 prot-A0A8B4BWX8 [unknownCompartment3] → 3-4-Dihydroxyphenylethyleneglycol [cytoplasm] + NAD [cytoplasm]
   Genes: SAMN02745208_02746

1357. 3,4-dihydroxyphenylglycolaldehyde reductase (R0721_EXP_3)
   3-4-Dihydroxymandelaldehyde [cytoplasm] + H+ [cytoplasm] + NADH [cytoplasm] + 0.0161249 prot-A0A8B4BUT8 [unknownCompartment3] → 3-4-Dihydroxyphenylethyleneglycol [cytoplasm] + NAD [cytoplasm]
   Genes: SAMN02745208_01345

1358. 5-hydroxyindole acetaldehyde dehydrogenase (R0722)
   5-Hydroxyindoleacetaldehyde [cytoplasm] + H2O [cytoplasm] + NAD [cytoplasm] + 0.00749653 prot-A0A8B4BTY1 [unknownCompartment3] → 5-Hydroxyindoleacetate [cytoplasm] + H+ [cytoplasm] + NADH [cytoplasm]
   Genes: SAMN02745208_00509

1359. uroporphyrinogen-I decarboxylase;uroporphyrinogen I decarboxylase;uroporphyrinogen decarboxylase (R0725)
   Uroporphyrinogen-I [cytoplasm] + 88.134 prot-A0A8B4BRP6 [unknownCompartment3] → 4 CO2 [cytoplasm] + Coproporphyrinogen-I [cytoplasm]
   Genes: SAMN02745208_00517

1360. 4-acetamidobutanal dehydrogenase (R0726)
   H2O [cytoplasm] + N4-Acetylaminobutanal [cytoplasm] + NAD [cytoplasm] + 0.00749653 prot-A0A8B4BTY1 [unknownCompartment3] → 4-Acetamidobutanoate [cytoplasm] + H+ [cytoplasm] + NADH [cytoplasm]
   Genes: SAMN02745208_00509

1361. arbutin 6-phosphate glucohydrolase;arbutin-6-phosphate glucohydrolase (R0727)
   Arbutin-6-phosphate [cytoplasm] + H2O [cytoplasm] + 0.0786097 prot-A0A8B4BZH3 [unknownCompartment3] → Hydroquinone [cytoplasm] + beta-D-Glucose-6-phosphate [cytoplasm]
   Genes: SAMN02745208_03040

1362. salicin 6-phosphate glucohydrolase (R0728)
   H2O [cytoplasm] + Salicin-6-phosphate [cytoplasm] + 0.0786097 prot-A0A8B4BZH3 [unknownCompartment3] → Salicyl-alcohol [cytoplasm] + beta-D-Glucose-6-phosphate [cytoplasm]
   Genes: SAMN02745208_03040

1363. 5-dehydro-2-deoxyphosphogluconate aldolase;2-deoxy-5-keto-D-gluconate 6-phosphate aldolase (R0731)
   2-Deoxy-5-keto-D-gluconic-acid-6-phosphate [cytoplasm] + 0.175914 prot-A0A8B4BYP2 [unknownCompartment3] → 3-Oxopropanoate [cytoplasm] + Glycerone-phosphate [cytoplasm]
   Genes: SAMN02745208_02692

1364. amidase;acrylamide amidase (R0732_EXP_1)
   Acrylamide [cytoplasm] + H2O [cytoplasm] + 0.0305272 prot-A0A8B4BS83 [unknownCompartment3] → Acrylic-acid [cytoplasm] + NH3 [cytoplasm]
   Genes: SAMN02745208_00898

1365. amidase;acrylamide amidase (R0732_EXP_2)
   Acrylamide [cytoplasm] + H2O [cytoplasm] + 0.0447011 prot-A0A8B4BWF5 [unknownCompartment3] → Acrylic-acid [cytoplasm] + NH3 [cytoplasm]
   Genes: SAMN02745208_01362

1366. amidase;acrylamide amidase (R0732_EXP_3)
   Acrylamide [cytoplasm] + H2O [cytoplasm] + 0.0268885 prot-A0A8B4BTR4 [unknownCompartment3] → Acrylic-acid [cytoplasm] + NH3 [cytoplasm]
   Genes: SAMN02745208_00438

1367. 2-hydroxycyclohexanecarboxyl-CoA dehydrogenase (R0736)
   2-Hydroxycyclohexane-1-carboxyl-CoA [cytoplasm] + NAD [cytoplasm] + 0.582086 prot-A0A8B4BV02 [unknownCompartment3] → 2-Ketocyclohexane-1-carboxyl-CoA [cytoplasm] + H+ [cytoplasm] + NADH [cytoplasm]
   Genes: SAMN02745208_01418

1368. trichloroethanol:NAD+ oxidoreductase (R0747_EXP_1)
   Chloral-hydrate [cytoplasm] + H+ [cytoplasm] + NADH [cytoplasm] + 0.00616157 prot-A0A8B4BVZ3 [unknownCompartment3] → H2O [cytoplasm] + NAD [cytoplasm] + Trichloroethanol [cytoplasm]
   Genes: SAMN02745208_01201

1369. trichloroethanol:NAD+ oxidoreductase (R0747_EXP_2)
   Chloral-hydrate [cytoplasm] + H+ [cytoplasm] + NADH [cytoplasm] + 0.00706848 prot-A0A8B4BWX8 [unknownCompartment3] → H2O [cytoplasm] + NAD [cytoplasm] + Trichloroethanol [cytoplasm]
   Genes: SAMN02745208_02746

1370. lipoate adenylyl transferase;lipoate-protein ligase;lipoate-ATP adenylate transferase (R0755)
   ATP [cytoplasm] + Lipoate [cytoplasm] + 78.4524 prot-A0A8B4BRJ4 [unknownCompartment3] → Lipoyl-AMP [cytoplasm] + PPi [cytoplasm]
   Genes: SAMN02745208_00505

1371. R08087 (R0756)
   (R)-(+)-Citronellal [cytoplasm] + H2O [cytoplasm] + NAD [cytoplasm] + 1.64485 prot-A0A8B4BT49 [unknownCompartment3] → Citronellate [cytoplasm] + H+ [cytoplasm] + NADH [cytoplasm]
   Genes: SAMN02745208_00439

1372. R08096 (R0758)
   (S)-(-)-Citronellal [cytoplasm] + H2O [cytoplasm] + NAD [cytoplasm] + 1.64485 prot-A0A8B4BT49 [unknownCompartment3] → Citronellate [cytoplasm] + H+ [cytoplasm] + NADH [cytoplasm]
   Genes: SAMN02745208_00439

1373. 5'-deoxy-5-fluorocytidine aminohydrolase (R0759)
   5--Deoxy-5-fluorocytidine [cytoplasm] + H2O [cytoplasm] + 0.829051 prot-A0A8B4BV52 [unknownCompartment3] → Doxifluridine [cytoplasm] + NH3 [cytoplasm]
   Genes: SAMN02745208_01173

1374. alcophosphamide:NAD+ oxidoreductase (R0760_EXP_1)
   Aldophosphamide [cytoplasm] + H+ [cytoplasm] + NADH [cytoplasm] + 0.00616157 prot-A0A8B4BVZ3 [unknownCompartment3] → Alcophosphamide [cytoplasm] + NAD [cytoplasm]
   Genes: SAMN02745208_01201

1375. alcophosphamide:NAD+ oxidoreductase (R0760_EXP_2)
   Aldophosphamide [cytoplasm] + H+ [cytoplasm] + NADH [cytoplasm] + 0.00706848 prot-A0A8B4BWX8 [unknownCompartment3] → Alcophosphamide [cytoplasm] + NAD [cytoplasm]
   Genes: SAMN02745208_02746

1376. 2-phenyl-1,3-propanediol monocarbamate:NAD+ oxidoreductase (R0761_EXP_1)
   2-Phenyl-1-3-propanediol-monocarbamate [cytoplasm] + NAD [cytoplasm] + 0.00210939 prot-A0A8B4BVZ3 [unknownCompartment3] → 3-Carbamoyl-2-phenylpropionaldehyde [cytoplasm] + H+ [cytoplasm] + NADH [cytoplasm]
   Genes: SAMN02745208_01201

1377. 2-phenyl-1,3-propanediol monocarbamate:NAD+ oxidoreductase (R0761_EXP_2)
   2-Phenyl-1-3-propanediol-monocarbamate [cytoplasm] + NAD [cytoplasm] + 0.00241987 prot-A0A8B4BWX8 [unknownCompartment3] → 3-Carbamoyl-2-phenylpropionaldehyde [cytoplasm] + H+ [cytoplasm] + NADH [cytoplasm]
   Genes: SAMN02745208_02746

1378. 4-hydroxy-5-phenyltetrahydro-1,3-oxazin-2-one:NAD+ oxidoreductase (R0762_EXP_1)
   4-Hydroxy-5-phenyltetrahydro-1-3-oxazin-2-one [cytoplasm] + NAD [cytoplasm] + 0.00210939 prot-A0A8B4BVZ3 [unknownCompartment3] → 5-Phenyl-1-3-oxazinane-2-4-dione [cytoplasm] + H+ [cytoplasm] + NADH [cytoplasm]
   Genes: SAMN02745208_01201

1379. 4-hydroxy-5-phenyltetrahydro-1,3-oxazin-2-one:NAD+ oxidoreductase (R0762_EXP_2)
   4-Hydroxy-5-phenyltetrahydro-1-3-oxazin-2-one [cytoplasm] + NAD [cytoplasm] + 0.00241987 prot-A0A8B4BWX8 [unknownCompartment3] → 5-Phenyl-1-3-oxazinane-2-4-dione [cytoplasm] + H+ [cytoplasm] + NADH [cytoplasm]
   Genes: SAMN02745208_02746

1380. molybdopterin adenylyltransferase (R0770)
   ATP [cytoplasm] + Molybdopterin [cytoplasm] + 4247.45 prot-A0A8B4BS28 [unknownCompartment3] → Adenylated-molybdopterin [cytoplasm] + PPi [cytoplasm]
   Genes: SAMN02745208_00196

1381. molybdopterin molybdotransferase (R0771)
   Adenylated-molybdopterin [cytoplasm] + Molybdate [cytoplasm] + 5.04189 prot-A0A8B4BSR0 [unknownCompartment3] → AMP [cytoplasm] + H2O [cytoplasm] + Molybdoenzyme-molybdenum-cofactor [cytoplasm]
   Genes: SAMN02745208_00194

1382. 7-cyano-7-deazaguanine synthase (R0773)
   7-Carboxy-7-carbaguanine [cytoplasm] + ATP [cytoplasm] + NH3 [cytoplasm] + 0.40513 prot-A0A8B4BYT7 [unknownCompartment3] → 7-Cyano-7-carbaguanine [cytoplasm] + ADP [cytoplasm] + H2O [cytoplasm] + Phosphate [cytoplasm]
   Genes: SAMN02745208_02143

1383. acyl-CoA synthetase;3-[(3aS,4S,7aS)-7a-methyl-1,5-dioxo-octahydro-1H-inden-4-yl]propanoyl:CoA ligase (R0782)
   ATP [cytoplasm] + CoA [cytoplasm] + DOHNAA [cytoplasm] + 2.08181 prot-A0A8B4BW49 [unknownCompartment3] → AMP [cytoplasm] + HIP-CoA [cytoplasm] + PPi [cytoplasm]
   Genes: SAMN02745208_01582

1384. 3-methylmercaptopropionyl-CoA ligase (R0783)
   3-(Methylthio)propanoate [cytoplasm] + ATP [cytoplasm] + CoA [cytoplasm] + 0.383362 prot-A0A8B4BT18 [unknownCompartment3] → 3-(Methylthio)propanoyl-CoA [cytoplasm] + AMP [cytoplasm] + PPi [cytoplasm]
   Genes: SAMN02745208_00330

1385. 2-iminobutanoate deaminase (R0784)
   2-Iminobutanoate [cytoplasm] + H2O [cytoplasm] + 15.3424 prot-A0A8B4BU31 [unknownCompartment3] → 2-Oxobutyrate [cytoplasm] + NH3 [cytoplasm]
   Genes: SAMN02745208_01029

1386. 2-iminopropanoate deaminase (R0785)
   2-Iminopropanoate [cytoplasm] + H2O [cytoplasm] + 13.2291 prot-A0A8B4BU31 [unknownCompartment3] → NH3 [cytoplasm] + Pyruvate [cytoplasm]
   Genes: SAMN02745208_01029

1387. NAD+ phosphohydrolase (R0792)
   H2O [cytoplasm] + NAD [cytoplasm] + 1.16646e-05 prot-A0A8B4BS04 [unknownCompartment3] → AMP [cytoplasm] + H+ [cytoplasm] + NMN [cytoplasm]
   Genes: SAMN02745208_01018

1388. ATP:nicotinamide-nucleotide adenylyltransferase (R0528)
   ATP [cytoplasm] + H+ [cytoplasm] + NMN [cytoplasm] + 1.10788 prot-A0A8B4BRG3 [unknownCompartment3] → NAD [cytoplasm] + PPi [cytoplasm]
   Genes: SAMN02745208_00781

1389. nicotinamide-D-ribonucleotide amidohydrolase (R0534)
   H+ [cytoplasm] + H2O [cytoplasm] + NMN [cytoplasm] + 3.04831 prot-A0A8B4BQ25 [unknownCompartment3] → NH3 [cytoplasm] + Nicotinate-ribonucleotide [cytoplasm]
   Genes: SAMN02745208_00059

1390. NMN 5'-nucleotidase;beta-nicotinamide D-ribonucleotide phosphohydrolase (R0681)
   H+ [cytoplasm] + H2O [cytoplasm] + NMN [cytoplasm] + 0.0200242 prot-A0A8B4BX87 [unknownCompartment3] → N-Ribosylnicotinamide [cytoplasm] + Phosphate [cytoplasm]
   Genes: SAMN02745208_01989